Cardiolipin Biosynthesis CL(a-13:0/a-13:0/i-12:0/18:2(9Z,11Z)) (SMP0043751, PW044655)

Organism: Homo sapiens
Category: Disease

Description:
Cardiolipin (CL) is an important component of the inner mitochondrial membrane where it constitutes about 20% of the total lipid composition. It is essential for the optimal function of numerous enzymes that are involved in mitochondrial energy metabolism. (Wikipedia) Cardiolipin biosynthesis occurs mainly in the mitochondria, but there also exists an alternative synthesis route for CDP-diacylglycerol that takes place in the endoplasmic reticulum. This second route may supplement this pathway. All membrane-localized enzymes are coloured dark green in the image. First, dihydroxyacetone phosphate (or glycerone phosphate) from glycolysis is used by the cytosolic enzyme glycerol-3-phosphate dehydrogenase [NAD(+)] to synthesize sn-glycerol 3-phosphate. Second, the mitochondrial outer membrane enzyme glycerol-3-phosphate acyltransferase esterifies an acyl-group to the sn-1 position of sn-glycerol 3-phosphate to form 1-acyl-sn-glycerol 3-phosphate (lysophosphatidic acid or LPA). Third, the enzyme 1-acyl-sn-glycerol-3-phosphate acyltransferase converts LPA into phosphatidic acid (PA or 1,2-diacyl-sn-glycerol 3-phosphate) by esterifying an acyl-group to the sn-2 position of the glycerol backbone. PA is then transferred to the inner mitochondrial membrane to continue cardiolipin synthesis. Fourth, magnesium-dependent phosphatidate cytidylyltransferase catalyzes the conversion of PA into CDP-diacylglycerol. Fifth, CDP-diacylglycerol--glycerol-3-phosphate 3-phosphatidyltransferase synthesizes phosphatidylglycerophosphate (PGP). Sixth, phosphatidylglycerophosphatase and protein-tyrosine phosphatase dephosphorylates PGP to form phosphatidylglycerol (PG). Last, cardiolipin synthase catalyzes the synthesis of cardiolipin by transferring a phosphatidyl group from a second CDP-diacylglycerol to PG. It requires a divalent metal cation cofactor. Newly synthesized cardiolipins undergo remodeling, a process carried out by the enzyme tafazzin. A mutated tafazzin gene disrupts this post-synthetic remodeling and causes Barth syndrome (BTHS), an X-linked human disease (PMID: 16973164). BTHS patients seem to lack acyl specificity and consequently, many potential cardiolipin species can exist (PMID: 16226238).

Steps:
1. NADH + Dihydroxyacetone phosphate + Hydrogen Ion => NAD + Glycerol 3-phosphate; enzyme: Glycerol-3-phosphate dehydrogenase [NAD(+)], cytoplasmic (GPD1)
2. Anteisotridecanoyl-CoA + Glycerol 3-phosphate => Coenzyme A + LPA(a-13:0/0:0); enzyme: Glycerol-3-phosphate acyltransferase 1, mitochondrial (GPAM)
3. Anteisotridecanoyl-CoA + LPA(a-13:0/0:0) => Coenzyme A + PA(a-13:0/a-13:0); enzyme: 1-acyl-sn-glycerol-3-phosphate acyltransferase epsilon (AGPAT5)
4. Cytidine triphosphate + PA(a-13:0/a-13:0) => CDP-DG(a-13:0/a-13:0) + Pyrophosphate; enzyme: Phosphatidate cytidylyltransferase 2 (CDS2); EC 2.7.7.41
5. CDP-DG(a-13:0/a-13:0) + Glycerol 3-phosphate => Cytidine monophosphate + PGP(a-13:0/a-13:0); enzyme: CDP-diacylglycerol--glycerol-3-phosphate 3-phosphatidyltransferase, mitochondrial (PGS1); EC 2.7.8.5
6. Water + PGP(a-13:0/a-13:0) => Phosphate + PG(a-13:0/a-13:0); enzyme: Phosphatidylglycerophosphatase and protein-tyrosine phosphatase 1 (PTPMT1)
7. CDP-DG(i-12:0/18:2(9Z,11Z)) + PG(a-13:0/a-13:0) => Cytidine monophosphate + CL(a-13:0/a-13:0/i-12:0/18:2(9Z,11Z)); enzyme: Cardiolipin synthase (CRLS1)

Linked pathways:
Glycolysis via Dihydroxyacetone phosphate

Proteins:
Phosphatidate cytidylyltransferase 2 (CDS2, O95674); Cardiolipin synthase (CRLS1, Q9UJA2); CDP-diacylglycerol--glycerol-3-phosphate 3-phosphatidyltransferase, mitochondrial (PGS1, Q32NB8); Glycerol-3-phosphate acyltransferase 1, mitochondrial (GPAM, Q9HCL2); Glycerol-3-phosphate dehydrogenase [NAD(+)], cytoplasmic (GPD1, P21695); Phosphatidylglycerophosphatase and protein-tyrosine phosphatase 1 (PTPMT1, Q8WUK0); 1-acyl-sn-glycerol-3-phosphate acyltransferase epsilon (AGPAT5, Q9NUQ2)

Metabolites:
Anteisotridecanoyl-CoA; CDP-DG(a-13:0/a-13:0); CDP-DG(i-12:0/18:2(9Z,11Z)); CL(a-13:0/a-13:0/i-12:0/18:2(9Z,11Z)); Coenzyme A; Cytidine monophosphate; Cytidine triphosphate; Dihydroxyacetone phosphate; Glycerol 3-phosphate; Hydrogen Ion; LPA(a-13:0/0:0); NAD; NADH; PA(a-13:0/a-13:0); PG(a-13:0/a-13:0); PGP(a-13:0/a-13:0); Phosphate; Pyrophosphate; Water

References:
PMID 16678169, PMID 21173190, PMID 22409430, PMID 18238778, PMID 16460752, PMID 24549054, PMID 7772607, PMID 14702039, PMID 17974005